One subsystem of Results_151006_Anaerobic_0.25_iMM904_NADcorrected_1127_FTHFLm_g_m_n_c (tlawrence3/Tasmanian-Devil), a genome-scale metabolic model of Saccharomyces cerevisiae S288C: 5 reactions and 5 genes.
The model file names no subsystems; reactions are grouped by the subsystem or pathway that their identifiers have in BiGG, VMH, KEGG or MetaCyc, so a group may be only a fragment of its pathway.

reaction | equation | compartment | EC | gene rule | PMID
Carnitine O aceyltransferase  mitochondrial | O_Acetylcarnitine + Coenzyme_A ⇌ Acetyl_CoA + L_Carnitine | mitochondrion | 2.3.1.7 | CAT2 | -
Fatty acid synthase  n C80   lumped reaction | Acetyl_CoA + 3 Malonyl_CoA → 3 CO2 + 4 Coenzyme_A + octanoate n C80 | cytosol | 2.3.1.85 | ACB1 and ACC1 and (FAS1 and FAS2) | -
Fatty acid synthase  n C100 | Malonyl_CoA + octanoate n C80 → CO2 + Coenzyme_A + Decanoate n C100 | cytosol | 2.3.1.85 | ACB1 and ACC1 and (FAS1 and FAS2) | -
Fatty acid synthase  n C120 | Decanoate n C100 + Malonyl_CoA → CO2 + Coenzyme_A + Dodecanoate n C120 | cytosol | 2.3.1.85 | ACB1 and ACC1 and (FAS1 and FAS2) | -
Fatty acid synthase  n C140 | Dodecanoate n C120 + Malonyl_CoA → CO2 + Coenzyme_A + tetradecanoate n C140 | cytosol | 2.3.1.85 | ACB1 and ACC1 and (FAS1 and FAS2) | -

Genes: CAT2, ACB1, ACC1, FAS1, FAS2

Subsystem: Fatty Acid Metabolism